1673725.3 (emmamglass/ProbioticsAndWomensHealth): Benzoate degradation
Organism: Peptoniphilus lacydonensis
5 reactions and 5 genes.
The model file names no subsystems; reactions are grouped by the subsystem or pathway that their identifiers have in BiGG, VMH, KEGG or MetaCyc, so a group may be only a fragment of its pathway.
The model names genes by KEGG entries, such as phar:NCTC13077_00447. These are probably homologs, not this organism's own genes.

1. (S)-3-Hydroxybutanoyl-CoA:NADP+ oxidoreductase (rxn34632_c), EC 1.1.1.157
   NADPH + H+ + Acetoacetyl-CoA <-> NADP + (S)-3-Hydroxybutyryl-CoA  (cytosol)
   Genes: phar:NCTC13077_00447

2. 4-Carboxymuconolactone carboxy-lyase (rxn02483_c), EC 4.1.1.44
   4-Carboxymuconolactone + H+ -> 3-oxoadipate-enol-lactone + CO2  (cytosol)
   Genes: vbc:C5Q97_18630

3. 4-Carboxymethylbut-3-en-4-olide enol-lactonohydrolase (rxn02144_c), EC 3.1.1.24
   3-oxoadipate-enol-lactone + H2O <-> 3-Oxoadipate + H+  (cytosol)
   Genes: pfe:PSF113_1480

4. 2-Hydroxymuconate-Semialdehyde Formylhydrolase (rxn01896_c), EC 3.7.1.9
   2-Hydroxymuconic semialdehyde + H2O -> Formate + H+ + Oxopent-4-enoate  (cytosol)
   Genes: fla:SY85_23985

5. Glutaconyl Coenzyme A Decarboxylase (rxn19825_c), EC 4.1.1.70, 7.2.4.e
   Glutaconyl-1-CoA + H+ -> CO2 + Crotonyl-CoA  (cytosol)
   Genes: phar:NCTC13077_00176

Genes: phar:NCTC13077_00447, vbc:C5Q97_18630, pfe:PSF113_1480, fla:SY85_23985, phar:NCTC13077_00176